Pathway: Carbon fixation pathways in prokaryotes - Tolypothrix sp. PCC 7601
KEGG pathway toi00720
Organism: Tolypothrix sp. PCC 7601 (Prokaryotes > Bacteria > Cyanobacteriota > Tolypothrix)
Genes are placed on KEGG's reference pathway by orthology. The organism may not use every step.
Only part of this genome's gene assignments is listed here.
Class: Metabolism > Energy metabolism

Carbon fixation is an important pathway for autotrophs living in various environments. Plants and cyanobacteria fix CO2 as organic compounds using solar energy mainly by the reductive pentose phosphate cycle (also called Calvin cycle, Calvin-Benson cycle, or Calvin-Benson-Bassham cycle). There are, at least, five additional carbon fixation pathways known to exist in autotrophic bacteria and archaea, which differ in reducing compounds, energy source, and oxygen sensitivity of enzymes. (i) The reductive citric acid cycle (Arnon-Buchanan cycle) is found in microaerophiles and anaerobes, such as green sulfur bacteria. In one complete turn of this cycle, four molecules of CO2 are fixed by the enzymes that are sensitive to oxygen, resulting in the production of one molecule of oxaloacetate, which is itself an intermediate of the cycle. (ii) The reductive acetyl-CoA pathway (Wood-Ljungdahl pathway) is found in strictly anaerobic bacteria and archaea (Proteobacteria, Planctomycetes, Spirochaetes, and Euryarchaeota), some of which are methane-forming. A bifunctional enzyme, carbon monoxide dehydrogenase/acetyl-CoA synthase, catalyzes the reactions from CO2 to CO and from CO2 to a methyl group, and then to generate acetyl-CoA. (iii) The 3-hydroxypropionate bicycle is found in some green non-sulphur bacteria of the family Chloroflexaceae. In one complete turn of this bicycle, three molecules of bicarbonate are converted into one molecule of pyruvate. In addition, this bicycle provides the secondary benefit of useful intermediates for biosynthesis: acetyl-CoA, glyoxylate, and succinyl-CoA. (iv) The hydroxypropionate-hydroxybutyrate cycle is found in aerobic Crenarchaeota, Acidianus, Metallosphaera, and Sulfolobales. Some of the intermediates and the carboxylation reactions are the same as in the 3-hydroxypropionate bicycle. One complete turn of this cycle generates two molecules of acetyl-CoA, one of which is reutilized in the the cycle and the other is removed for cell material biosynthesis. (v) The dicarboxylate-hydroxybutyrate cycle was named after its intermediates: succinate (a kind of dicarboxylate) and hydroxybutyrate. This cycle has been found only in Ignicoccus hospitals, a strictly anaerobic hyperthermophilic archaea. Recent genome study suggests that this cycle may exist in Desulfurococcales (to which Ignicoccus belongs) and Thermoproteales (a taxon close to the origin of archaea). The first half of the cycle, from acetyl-CoA to succinate-CoA, corresponds to the reductive citric acid cycle and the latter half of the cycle, from succinate-CoA to two molecules of acetyl-CoA, corresponds to the hydroxypropionate-hydroxybutyrate cycle.

Reductive citrate cycle (Arnon-Buchanan cycle) (module M00173, partly present):
1) Acetyl-CoA => Pyruvate. 2 Reduced ferredoxin + Acetyl-CoA + CO2 + 2 H+ <=> 2 Oxidized ferredoxin + Pyruvate + CoA (R01196, EC 1.2.7.1). Catalysed by pyruvate-ferredoxin/flavodoxin oxidoreductase: nifJ (HG267_16345), nifJ (HG267_31710). Alternatively: Pyruvate + CoA + Oxidized flavodoxin <=> Acetyl-CoA + CO2 + Reduced flavodoxin (R10866, EC 1.2.8.1). Catalysed by pyruvate-ferredoxin/flavodoxin oxidoreductase: nifJ.
2) Pyruvate => Phosphoenolpyruvate. ATP + Pyruvate + H2O <=> AMP + Phosphoenolpyruvate + Orthophosphate (R00199, EC 2.7.9.2). Catalysed by pyruvate, water dikinase: ppsA (HG267_05730), HG267_09865, HG267_10630, ppsA (HG267_17525).
3) Phosphoenolpyruvate => Oxaloacetate. Orthophosphate + Oxaloacetate <=> H2O + Phosphoenolpyruvate + CO2 (R00345, EC 4.1.1.31). Catalysed by phosphoenolpyruvate carboxylase: ppc (HG267_26985).
4) Oxaloacetate => (S)-Malate. (S)-Malate + NAD+ <=> Oxaloacetate + NADH + H+ (R00342, EC 1.1.1.37). Catalysed by malate dehydrogenase: mdh (HG267_20495).
5) (S)-Malate <=> Fumarate. Reaction R01082.
6) Fumarate <=> Succinate. Quinone + Succinate <=> Hydroquinone + Fumarate (R02164, EC 1.3.5.1). Catalysed by succinate dehydrogenase flavoprotein subunit: HG267_14785; succinate dehydrogenase iron-sulfur subunit: HG267_03260.
7) Succinate => Succinyl-CoA. ATP + Succinate + CoA <=> ADP + Orthophosphate + Succinyl-CoA (R00405, EC 6.2.1.5). Catalysed by succinyl-CoA synthetase alpha subunit: HG267_30715; succinyl-CoA synthetase beta subunit: HG267_30720.
8) Succinyl-CoA => 2-Oxoglutarate. Reaction R01197.
9) 2-Oxoglutarate => Isocitrate. Isocitrate + NADP+ <=> 2-Oxoglutarate + CO2 + NADPH + H+ (R00267, EC 1.1.1.42). Catalysed by isocitrate dehydrogenase: HG267_17350.
10) Isocitrate => cis-Aconitate. Isocitrate <=> cis-Aconitate + H2O (R01900, EC 4.2.1.3). Catalysed by aconitate hydratase 2 / 2-methylisocitrate dehydratase: acnB (HG267_05825).
11) cis-Aconitate => Citrate. Citrate <=> cis-Aconitate + H2O (R01325, EC 4.2.1.3). Catalysed by aconitate hydratase 2 / 2-methylisocitrate dehydratase: acnB.
12) Citrate => (3S)-Citryl-CoA. Reaction R01322.
13) (3S)-Citryl-CoA => Oxaloacetate + Acetyl-CoA. Reaction R00354.

Further reactions:
  Acetyl-CoA => Malonyl-CoA. ATP + Acetyl-CoA + HCO3- <=> ADP + Orthophosphate + Malonyl-CoA (R00742, EC 6.4.1.2). Catalysed by acetyl-CoA carboxylase, biotin carboxylase subunit: accC (HG267_03290); acetyl-CoA carboxylase carboxyl transferase subunit alpha: HG267_10960; acetyl-CoA carboxylase carboxyl transferase subunit beta: HG267_07455; acetyl-CoA carboxylase biotin carboxyl carrier protein: accB (HG267_28650).
  10-Formyltetrahydrofolate => 5,10-Methenyltetrahydrofolate. 5,10-Methenyltetrahydrofolate + H2O <=> 10-Formyltetrahydrofolate + H+ (R01655, EC 3.5.4.9). Catalysed by methylenetetrahydrofolate dehydrogenase (NADP+) / methenyltetrahydrofolate cyclohydrolase: folD (HG267_33850).
  5,10-Methenyltetrahydrofolate => 5,10-Methylenetetrahydrofolate. 5,10-Methylenetetrahydrofolate + NADP+ <=> 5,10-Methenyltetrahydrofolate + NADPH (R01220, EC 1.5.1.5). Catalysed by methylenetetrahydrofolate dehydrogenase (NADP+) / methenyltetrahydrofolate cyclohydrolase: folD.
  5,10-Methylenetetrahydrofolate => 5-Methyltetrahydrofolate. 5-Methyltetrahydrofolate + NAD+ <=> 5,10-Methylenetetrahydrofolate + NADH + H+ (R07168, EC 1.5.1.54). Catalysed by methylenetetrahydrofolate reductase (NADH): HG267_04335.
  Acetyl phosphate <=> Acetate. ATP + Acetate <=> ADP + Acetyl phosphate (R00315, EC 2.7.2.1). Catalysed by acetate kinase: HG267_32160.
  Acetate => Acetyl-CoA. ATP + Acetate + CoA <=> AMP + Diphosphate + Acetyl-CoA (R00235, EC 6.2.1.1). Catalysed by acetyl-CoA synthetase: acs (HG267_09765).
